Path2Models BMID000000141138: Valine, leucine and isoleucine degradation
Organism: Haloquadratum walsbyi (strain DSM 16790 / HBSQ001)
18 reactions and 18 genes.
The model assigns no subsystems; reactions are grouped by the KEGG pathway of their KEGG reaction, so a group may be only a fragment of its pathway. Arrows are two-way because the pipeline did not curate directions.

1. acetyl-CoA:acetoacetyl-CoA C-acetyltransferase (thioester-hydrolysing, carboxymethyl-forming), EC 2.3.3.10, 4.1.3.5
   H(+) + CoA + (3S)-3-hydroxy-3-methylglutaryl-CoA(5-) <-> acetoacetyl-CoA(4-) + H2O + acetyl-CoA(4-)  (intracellular)
   Genes: hmgB [HQ2868A]

2. acetyl-CoA:propanoyl-CoA 2-C-acetyltransferase, EC 2.3.1.16, 2.3.1.9
   CoA + 2-methylacetoacetyl-CoA(4-) <-> acetyl-CoA(4-) + propionyl-CoA(4-)  (intracellular)
   Genes: HQ_RS03030 [HQ1590A] or HQ_RS05065 [HQ1985A] or HQ_RS06720 [HQ2307A]

3. (R)-Methylmalonyl-CoA CoA-carbonylmutase, EC 5.4.99.2
   succinyl-CoA(5-) <-> (R)-methylmalonyl-CoA(5-)  (intracellular)
   Genes: HQ_RS06690 [HQ2301A] or HQ_RS07180 [HQ2400A]

4. Methylmalonyl-CoA epimerase, EC 5.1.99.1
   (R)-methylmalonyl-CoA(5-) <-> (S)-methylmalonyl-CoA(5-)  (intracellular)
   Genes: mce [HQ2401A]

5. 2-methylpropanoyl-CoA:(acceptor) 2,3-oxidoreductase, EC 1.3.8.1, 1.3.8.7, 1.3.99.-, 1.3.99.12
   AH2 + methacrylyl-CoA <-> isobutyryl-CoA + an oxidized electron acceptor  (intracellular)
   Genes: HQ_RS07130 [HQ2389A]

6. (S)-2-methylbutanoyl-CoA:acceptor 2,3-oxidoreductase, EC 1.3.8.1, 1.3.8.7, 1.3.99.12, 1.3.99.2, 1.3.99.3
   AH2 + 2-methylbut-2-enoyl-CoA <-> 2-methylbutanoyl-CoA + an oxidized electron acceptor  (intracellular)
   Genes: HQ_RS07130 [HQ2389A]

7. (S)-2-methylbutanoyl-CoA:enzyme N6-(dihydrolipoyl)lysine S-(2-methylbutanoyl)transferase, EC 2.3.1.168
   dihydrolipoylprotein + 2-methylbutanoyl-CoA <-> CoA + [Dihydrolipoyllysine-residue (2-methylpropanoyl)transferase] S-(2-methylbutanoyl)dihydrolipoyllysine  (intracellular)
   Genes: HQ_RS00465 [HQ1085A]

8. R07604, EC 1.2.4.4
   H(+) + [Dihydrolipoyllysine-residue (2-methylpropanoyl)transferase] S-(2-methylbutanoyl)dihydrolipoyllysine + Thiamine diphosphate <-> 2-Methyl-1-hydroxybutyl-TPP + Enzyme N6-(lipoyl)lysine  (intracellular)
   Genes: HQ_RS00465 [HQ1085A]

9. R07603, EC 1.2.4.4
   2 H(+) + (S)-3-methyl-2-oxovalerate + Thiamine diphosphate <-> CO(2) + 2-Methyl-1-hydroxybutyl-TPP  (intracellular)
   Genes: HQ_RS00465 [HQ1085A]

10. enzyme N6-(dihydrolipoyl)lysine:NAD+ oxidoreductase, EC 1.8.1.4
   H(+) + NADH(2-) + Enzyme N6-(lipoyl)lysine <-> dihydrolipoylprotein + NAD(+)  (intracellular)
   Genes: HQ_RS00465 [HQ1085A] or HQ_RS02740 [HQ1535A] or HQ_RS02745 [HQ1536A] or HQ_RS12035 [HQ3355A] or HQ_RS12040 [HQ3356A]

11. (S)-Methylmalonate semialdehyde:NAD+ oxidoreductase, EC 1.2.1.3
   H2O + NAD(+) + (S)-methylmalonate semialdehyde <-> 2 H(+) + NADH(2-) + methylmalonate(2-)  (intracellular)
   Genes: HQ_RS05000 [HQ1972A]

12. L-leucine:NAD+ oxidoreductase (deaminating), EC 1.4.1.9
   H(+) + NADH(2-) + NH4(+) + 4-methyl-2-oxopentanoate <-> L-leucine zwitterion + H2O + NAD(+)  (intracellular)
   Genes: HQ_RS01290 [HQ1247A] or HQ_RS11405 [HQ3234A]

13. L-Leucine:2-oxoglutarate aminotransferase, EC 2.6.1.42, 2.6.1.6, 2.6.1.67
   4-methyl-2-oxopentanoate + L-glutamate <-> L-leucine zwitterion + 2-oxoglutarate  (intracellular)
   Genes: HQ_RS01290 [HQ1247A] or HQ_RS11405 [HQ3234A] or MetaCyc_GJSR_263_MONOMER or MetaCyc_GJSR_2352_MONOMER

14. L-Valine:2-oxoglutarate aminotransferase, EC 2.6.1.42, 2.6.1.6
   3-methyl-2-oxobutanoate + L-glutamate <-> L-valine zwitterion + 2-oxoglutarate  (intracellular)
   Genes: HQ_RS01290 [HQ1247A] or HQ_RS11405 [HQ3234A] or MetaCyc_GJSR_263_MONOMER or MetaCyc_GJSR_2352_MONOMER

15. L-Isoleucine:2-oxoglutarate aminotransferase, EC 2.6.1.42, 2.6.1.67
   2-oxoglutarate + L-isoleucine zwitterion <-> (S)-3-methyl-2-oxovalerate + L-glutamate  (intracellular)
   Genes: HQ_RS01290 [HQ1247A] or HQ_RS11405 [HQ3234A] or MetaCyc_GJSR_263_MONOMER or MetaCyc_GJSR_2352_MONOMER

16. L-Isoleucine:oxygen oxidoreductase (deaminating), EC 1.4.3.2
   H2O + L-isoleucine zwitterion + dioxygen <-> NH4(+) + hydrogen peroxide + (S)-3-methyl-2-oxovalerate  (intracellular)
   Genes: HQ_RS01290 [HQ1247A] or HQ_RS11405 [HQ3234A]

17. L-Valine:NAD+ oxidoreductase(deaminating), EC 1.4.1.23, 1.4.1.9
   H(+) + NADH(2-) + NH4(+) + 3-methyl-2-oxobutanoate <-> L-valine zwitterion + H2O + NAD(+)  (intracellular)
   Genes: HQ_RS01290 [HQ1247A] or HQ_RS11405 [HQ3234A]

18. 3-methylbutanoyl-CoA:(acceptor) 2,3-oxidoreductase, EC 1.3.8.4, 1.3.8.7, 1.3.99.10, 1.3.99.3
   H(+) + isovaleryl-CoA + FAD <-> H(+) + FADH2 + 3-methylbut-2-enoyl-CoA  (intracellular)
   Genes: HQ_RS07130 [HQ2389A]

Genes: HQ_RS00465, HQ_RS02740, HQ_RS02745, HQ_RS12035, HQ_RS12040, hmgB, HQ_RS01290, HQ_RS11405, MetaCyc_GJSR_263_MONOMER, MetaCyc_GJSR_2352_MONOMER, HQ_RS03030, HQ_RS05065, HQ_RS06720, HQ_RS06690, HQ_RS07180, mce, HQ_RS05000, HQ_RS07130